2-Acyl-sn-glycero-3-phosphoethanolamine (N-C12:0) metabolism (SMP0699103)

Organism: Yersinia enterocolitica
Category: Metabolite Pathway / Metabolic
Propagated by homology from SMP0653513

Summary
The metabolism of 1-Acyl-sn-glycero-3-phosphoethanolamine compounds represents a tightly coordinated sequence of biosynthetic and degradative processes that connect lipid metabolism with central carbon pathways such as glycolysis. The pathway typically begins with the formation of glycerol 3-phosphate, generated through the NADPH-dependent reduction of dihydroxyacetone phosphate (DHAP) by glycerol-3-phosphate dehydrogenase, linking the lipid pathway to glycolytic intermediates. This glycerol 3-phosphate then serves as a foundational scaffold for phospholipid biosynthesis. In the first acylation step, glycerol-3-phosphate acyltransferase transfers an acyl group from a corresponding acyl-CoA (such as lauroyl-, myristoyl-, or palmitoyl-CoA) to the sn-1 position, producing a lysophosphatidic acid (LysoPA) species. A second acyl chain, typically unsaturated, is added at the sn-2 position by 1-acylglycerol-3-phosphate O-acyltransferase, forming a fully acylated phosphatidic acid (PA). This PA is then activated by CDP-diglyceride synthetase using cytidine triphosphate (CTP) to yield CDP-diacylglycerol (CDP-DG), a key intermediate in the biosynthesis of phospholipids. Through the action of phosphatidylserine synthase, L-serine is incorporated to form phosphatidylserine (PS), which is subsequently decarboxylated by phosphatidylserine decarboxylase to produce phosphatidylethanolamine (PE). This PE can then undergo N-acylation of its ethanolamine headgroup, catalyzed by phospholipase A1, which transfers an additional acyl group (often saturated) from an acyl-CoA to form 1-Acyl-sn-glycero-3-phosphoethanolamine (N-acyl-PE). At this point, the N-acyl-PE molecule may function as a membrane-associated signaling or structural lipid. However, it can also be routed back into central metabolism. Glycerophosphoryl diester phosphodiesterase hydrolyzes the compound to yield 1-acyl-sn-glycerol 3-phosphate, ethanolamine, and a proton. The liberated ethanolamine is further catabolized by ethanolamine ammonia-lyase, which converts it into acetaldehyde and ammonia. Acetaldehyde is then oxidized by acetaldehyde dehydrogenase in the presence of NAD⁺ and Coenzyme A to form acetyl-CoA, a core metabolic intermediate that feeds directly into the TCA cycle or glycolysis via the acetyl-CoA.